One subsystem of AGORA2 Helicobacter pylori 52, a genome-scale metabolic model of Helicobacter pylori 52, version 2.01: 8 reactions and 5 genes.
Reactions are grouped by the subsystem they have in other AGORA2 strains.

- L-3-Cyanoalanine + L-glutamate + H+ <=> gamma-Glutamyl-beta-cyanoalanine + H2O in the cytoplasm. (5-Glutamyl)-peptide:amino-acid 5-glutamyltransferase (EC 2.3.2.2), encoded by HPKB_RS05330. MetaNetX MNXR74185.
- L-3-Cyanoalanine + L-glutamate + 2 H+ => gamma-Glutamyl-3-aminopropiononitrile + CO2 + H2O in the cytoplasm. (5-Glutamyl)-peptide:amino-acid 5-glutamyltransferase (EC 2.3.2.2), encoded by HPKB_RS05330. MetaNetX MNXR79647.
- L-cysteinylglycine + H2O => L-cysteine + Glycine in the cytoplasm. Alanyl Aminopeptidase (Cys-Gly) (EC 3.4.11.1, 3.4.11.2, 3.4.11.23, 3.4.13.-, 3.4.13.18), encoded by HPKB_RS06240 or HPKB_RS03930. Rhea 28786; KEGG R00899; MetaNetX MNXR95828.
- ATP + L-cysteine + L-glutamate => ADP + gamma-L-Glutamyl-L-cysteine + H+ + phosphate in the cytoplasm. Gamma-Glutamylcysteine Synthetase (EC 6.3.2.2), no gene assigned. Rhea 13288; KEGG R00894; MetaNetX MNXR100074.
- ATP + gamma-L-Glutamyl-L-cysteine + Glycine => ADP + Reduced glutathione + H+ + phosphate in the cytoplasm. Glutathione Synthetase (EC 6.3.2.3), no gene assigned. Rhea 13560; KEGG R00497; MetaNetX MNXR100450.
- (gamma-Glutamylcysteine)n-glycine + Reduced glutathione <=> [Glu(-Cys)]n+1-Gly + Glycine in the cytoplasm. Glutathione:poly(4-glutamyl-cysteinyl)glycine 4-glutamylcysteinyltransferase, encoded by WP_001254532.1.
- L-cysteinylglycine + L-glutamate => Reduced glutathione + H2O in the cytoplasm. Gamma-glutamyltransferase (EC 2.3.2.2), encoded by HPKB_RS05330. MetaNetX MNXR31648.
- N1,N8-Bis(glutathionyl)spermidine + Hydroperoxide <=> H2O + ROH + Trypanothione disulfide in the cytoplasm. trypanothione:hydroperoxide oxidoreductase, encoded by WP_000412992.1.

Subsystem: Glutathione metabolism